Cardiolipin Biosynthesis CL(16:1(9Z)/22:6(4Z,7Z,10Z,13Z,16Z,19Z)/20:4(5Z,8Z,11Z,14Z)/22:6(4Z,7Z,10Z,13Z,16Z,19Z)) (SMP0069359, PW070372)

Organism: Mus musculus
Category: Metabolic

Reactions
1. NADH + Dihydroxyacetone phosphate + Hydrogen Ion => NAD + Glycerol 3-phosphate; catalysed by Glycerol-3-phosphate dehydrogenase [NAD(+)], cytoplasmic (Gpd1)
2. Palmitoleyl-CoA + Glycerol 3-phosphate => Coenzyme A + LPA(16:1(9Z)/0:0); catalysed by Glycerol-3-phosphate acyltransferase 1, mitochondrial (Gpam)
3. Docosahexaenoyl-CoA + LPA(16:1(9Z)/0:0) => Coenzyme A + PA(16:1(9Z)/22:6(4Z,7Z,10Z,13Z,16Z,19Z)); catalysed by 1-acyl-sn-glycerol-3-phosphate acyltransferase epsilon (Agpat5)
4. Transport: PA(16:1(9Z)/22:6(4Z,7Z,10Z,13Z,16Z,19Z)) [Mitochondrial Outer Membrane] => PA(16:1(9Z)/22:6(4Z,7Z,10Z,13Z,16Z,19Z)) [Mitochondrial Inner Membrane]
5. PA(16:1(9Z)/22:6(4Z,7Z,10Z,13Z,16Z,19Z)) + Cytidine triphosphate => CDP-DG(16:1(9Z)/22:6(4Z,7Z,10Z,13Z,16Z,19Z)) + Pyrophosphate; catalysed by Phosphatidate cytidylyltransferase 2 (Cds2); EC 2.7.7.41
6. CDP-DG(16:1(9Z)/22:6(4Z,7Z,10Z,13Z,16Z,19Z)) + Glycerol 3-phosphate => PGP(16:1(9Z)/22:6(4Z,7Z,10Z,13Z,16Z,19Z)) + Cytidine monophosphate; catalysed by CDP-diacylglycerol--glycerol-3-phosphate 3-phosphatidyltransferase, mitochondrial (Pgs1); EC 2.7.8.5
7. PGP(16:1(9Z)/22:6(4Z,7Z,10Z,13Z,16Z,19Z)) + Water => PG(16:1(9Z)/22:6(4Z,7Z,10Z,13Z,16Z,19Z)) + Phosphate; catalysed by Phosphatidylglycerophosphatase and protein-tyrosine phosphatase 1 (Ptpmt1)
8. CDP-DG(20:4(5Z,8Z,11Z,14Z)/22:6(4Z,7Z,10Z,13Z,16Z,19Z)) + PG(16:1(9Z)/22:6(4Z,7Z,10Z,13Z,16Z,19Z)) => Cytidine monophosphate + CL(16:1(9Z)/22:6(4Z,7Z,10Z,13Z,16Z,19Z)/20:4(5Z,8Z,11Z,14Z)/22:6(4Z,7Z,10Z,13Z,16Z,19Z)); catalysed by Cardiolipin synthase (CMP-forming) (Crls1)

Linked pathways
Glycolysis via Dihydroxyacetone phosphate

Proteins
Glycerol-3-phosphate acyltransferase 1, mitochondrial (Gpam, Q61586); Phosphatidylglycerophosphatase and protein-tyrosine phosphatase 1 (Ptpmt1, Q66GT5); CDP-diacylglycerol--glycerol-3-phosphate 3-phosphatidyltransferase, mitochondrial (Pgs1, Q8BHF7); Phosphatidate cytidylyltransferase 2 (Cds2, Q99L43); 1-acyl-sn-glycerol-3-phosphate acyltransferase epsilon (Agpat5, Q9D1E8); Cardiolipin synthase (CMP-forming) (Crls1, Q80ZM8); Glycerol-3-phosphate dehydrogenase [NAD(+)], cytoplasmic (Gpd1, P13707)

Metabolites
CDP-DG(16:1(9Z)/22:6(4Z,7Z,10Z,13Z,16Z,19Z)); CDP-DG(20:4(5Z,8Z,11Z,14Z)/22:6(4Z,7Z,10Z,13Z,16Z,19Z)); CL(16:1(9Z)/22:6(4Z,7Z,10Z,13Z,16Z,19Z)/20:4(5Z,8Z,11Z,14Z)/22:6(4Z,7Z,10Z,13Z,16Z,19Z)); Coenzyme A; Cytidine monophosphate; Cytidine triphosphate; Dihydroxyacetone phosphate; Docosahexaenoyl-CoA; Glycerol 3-phosphate; Hydrogen Ion; LPA(16:1(9Z)/0:0); NAD; NADH; PA(16:1(9Z)/22:6(4Z,7Z,10Z,13Z,16Z,19Z)); PG(16:1(9Z)/22:6(4Z,7Z,10Z,13Z,16Z,19Z)); PGP(16:1(9Z)/22:6(4Z,7Z,10Z,13Z,16Z,19Z)); Palmitoleyl-CoA; Phosphate; Pyrophosphate; Water

Summary
Cardiolipin (CL) is an important component of the inner mitochondrial membrane where it constitutes about 20% of the total lipid composition. It is essential for the optimal function of numerous enzymes that are involved in mitochondrial energy metabolism (Wikipedia). Cardiolipin biosynthesis occurs mainly in the mitochondria, but there also exists an alternative synthesis route for CDP-diacylglycerol that takes place in the endoplasmic reticulum. This second route may supplement this pathway. All membrane-localized enzymes are coloured dark green in the image. First, dihydroxyacetone phosphate (or glycerone phosphate) from glycolysis is used by the cytosolic enzyme glycerol-3-phosphate dehydrogenase [NAD(+)] to synthesize sn-glycerol 3-phosphate. Second, the mitochondrial outer membrane enzyme glycerol-3-phosphate acyltransferase esterifies an acyl-group to the sn-1 position of sn-glycerol 3-phosphate to form 1-acyl-sn-glycerol 3-phosphate (lysophosphatidic acid or LPA). Third, the enzyme 1-acyl-sn-glycerol-3-phosphate acyltransferase converts LPA into phosphatidic acid (PA or 1,2-diacyl-sn-glycerol 3-phosphate) by esterifying an acyl-group to the sn-2 position of the glycerol backbone. PA is then transferred to the inner mitochondrial membrane to continue cardiolipin synthesis. Fourth, magnesium-dependent phosphatidate cytidylyltransferase catalyzes the conversion of PA into CDP-diacylglycerol. Fifth, CDP-diacylglycerol--glycerol-3-phosphate 3-phosphatidyltransferase synthesizes phosphatidylglycerophosphate (PGP). Sixth, phosphatidylglycerophosphatase and protein-tyrosine phosphatase dephosphorylates PGP to form phosphatidylglycerol (PG). Last, cardiolipin synthase catalyzes the synthesis of cardiolipin by transferring a phosphatidyl group from a second CDP-diacylglycerol to PG. It requires a divalent metal cation cofactor.